GCF_000203855.3_ASM20385v3_genomic (zimmmermann-kogadeeva-group/GEMsembler): anaerobic energy metabolism (invertebrates, cytosol)
Organism: an organism or community that the file does not name
16 reactions and 6 genes.

1. ATP:pyruvate 2-O-phosphotransferase, EC 2.7.1.40
   H+ + ADP + Phosphoenolpyruvate -> Pyruvate + ATP  (cytosol)
   Genes: NC_004567.2_1713566_1711824

2. L-Aspartate:2-oxoglutarate aminotransferase, EC 2.6.1.1
   2-Oxoglutarate + L-Aspartate <-> Oxaloacetate + L-Glutamate  (cytosol)
   Genes: NC_004567.2_1578273_1579436 or NC_004567.2_2383641_2384723 or NC_004567.2_1165573_1164500

3. L-Phenylalanine:2-oxoglutarate aminotransferase, EC 2.6.1.1, 2.6.1.57, 2.6.1.27
   2-Oxoglutarate + L-Phenylalanine <-> L-Glutamate + Phenylpyruvate  (cytosol)
   Genes: NC_004567.2_1578273_1579436 or NC_004567.2_310326_311492 or NC_004567.2_2383641_2384723 or NC_004567.2_1165573_1164500

4. L-Tyrosine:2-oxoglutarate aminotransferase, EC 2.6.1.1
   2-Oxoglutarate + L-Tyrosine <-> L-Glutamate + p-hydroxyphenylpyruvate  (cytosol)
   Genes: NC_004567.2_1578273_1579436 or NC_004567.2_310326_311492 or NC_004567.2_2383641_2384723 or NC_004567.2_1165573_1164500

5. L-Cysteine:2-oxoglutarate aminotransferase, EC 2.6.1.1
   2-Oxoglutarate + L-Cysteine <-> L-Glutamate + Mercaptopyruvate  (cytosol)
   Genes: NC_004567.2_1578273_1579436 or NC_004567.2_2383641_2384723 or NC_004567.2_1165573_1164500

6. L-Cysteate:2-oxoglutarate aminotransferase, EC 2.6.1.1
   2-Oxoglutarate + L-Cysteate <-> L-Glutamate + 3-Sulfopyruvate  (cytosol)
   Genes: NC_004567.2_1578273_1579436 or NC_004567.2_2383641_2384723 or NC_004567.2_1165573_1164500

7. 3-Sulfino-L-alanine:2-oxoglutarate aminotransferase, EC 2.6.1.1
   2-Oxoglutarate + 3-Sulfinoalanine <-> L-Glutamate + 3-Sulfinopyruvate  (cytosol)
   Genes: NC_004567.2_1578273_1579436 or NC_004567.2_2383641_2384723 or NC_004567.2_1165573_1164500

8. L-erythro-4-Hydroxyglutamate:2-oxoglutarate aminotransferase, EC 2.6.1.1
   2-Oxoglutarate + (2S,4R)-2-amino-4-hydroxypentanedioate <-> L-Glutamate + (2R)-2-hydroxy-4-oxopentanedioate  (cytosol)
   Genes: NC_004567.2_1578273_1579436 or NC_004567.2_2383641_2384723 or NC_004567.2_1165573_1164500

9. alanine racemase, EC 5.1.1.10, 5.1.1.1
   L-Alanine <-> D-Alanine  (cytosol)
   Genes: NC_004567.2_468269_469390

10. GTP:pyruvate 2-O-phosphotransferase, EC 2.7.1.40
   H+ + Phosphoenolpyruvate + GDP -> Pyruvate + GTP  (cytosol)
   Genes: NC_004567.2_1713566_1711824

11. CTP:pyruvate 2-O-phosphotransferase, EC 2.7.1.40
   H+ + Phosphoenolpyruvate + CDP -> Pyruvate + CTP  (cytosol)
   Genes: NC_004567.2_1713566_1711824

12. UTP:pyruvate 2-O-phosphotransferase, EC 2.7.1.40
   H+ + UDP + Phosphoenolpyruvate -> Pyruvate + UTP  (cytosol)
   Genes: NC_004567.2_1713566_1711824

13. ITP:pyruvate 2-O-phosphotransferase, EC 2.7.1.40
   H+ + Phosphoenolpyruvate + IDP -> Pyruvate + ITP  (cytosol)
   Genes: NC_004567.2_1713566_1711824

14. dATP:pyruvate 2-O-phosphotransferase, EC 2.7.1.40
   H+ + Phosphoenolpyruvate + dADP -> Pyruvate + dATP  (cytosol)
   Genes: NC_004567.2_1713566_1711824

15. dGTP:pyruvate 2-O-phosphotransferase, EC 2.7.1.40
   H+ + Phosphoenolpyruvate + dGDP -> Pyruvate + dGTP  (cytosol)
   Genes: NC_004567.2_1713566_1711824

16. NTP:pyruvate O2-phosphotransferase, EC 2.7.1.40
   H+ + Phosphoenolpyruvate + NDP -> Pyruvate + NTP  (cytosol)
   Genes: NC_004567.2_1713566_1711824

Genes: NC_004567.2_1713566_1711824, NC_004567.2_1578273_1579436, NC_004567.2_2383641_2384723, NC_004567.2_1165573_1164500, NC_004567.2_468269_469390, NC_004567.2_310326_311492